A KEGG organism pathway
Organism: Streptomyces sp. SAT1 (Prokaryotes > Bacteria > Actinomycetota > Streptomyces)
Genes are placed on KEGG's reference pathway by orthology. The organism may not use every step.

[Reaction sequence 1]
(1) Chorismate => 3-[(1-Carboxyvinyl)oxy]benzoate. Chorismate <=> 3-[(1-Carboxyvinyl)oxy]benzoate + H2O (R10666, EC 4.2.1.151). Catalysed by chorismate dehydratase: A8713_16930, A8713_18115.
(2) 3-[(1-Carboxyvinyl)oxy]benzoate => 6-Amino-6-deoxyfutalosine. S-Adenosyl-L-methionine + 3-[(1-Carboxyvinyl)oxy]benzoate + H2O <=> 6-Amino-6-deoxyfutalosine + L-Methionine + HCO3- (R10667, EC 2.5.1.120). Catalysed by aminodeoxyfutalosine synthase: A8713_18065.
(3) 6-Amino-6-deoxyfutalosine => Futalosine. 6-Amino-6-deoxyfutalosine + H2O <=> Futalosine + Ammonia (R10695, EC 3.5.4.40). Catalysed by aminodeoxyfutalosine deaminase: A8713_23150.
(4) Futalosine => Dehypoxanthine futalosine. Futalosine + H2O <=> Dehypoxanthine futalosine + Hypoxanthine (R08587, EC 3.2.2.26). Catalysed by futalosine hydrolase: A8713_13720.
(5) Dehypoxanthine futalosine => Cyclic dehypoxanthine futalosine. Dehypoxanthine futalosine + S-Adenosyl-L-methionine <=> Cyclic dehypoxanthine futalosine + 5'-Deoxyadenosine + L-Methionine (R08588, EC 1.21.98.1). Catalysed by cyclic dehypoxanthinyl futalosine synthase: A8713_18125.
(6) Cyclic dehypoxanthine futalosine => 1,4-Dihydroxy-6-naphthoate. Cyclic dehypoxanthine futalosine <=> 1,4-Dihydroxy-6-naphthoate + Glycerone (R08589, EC 4.1.99.29). Catalysed by 5,8-dihydroxy-2-naphthoate synthase: A8713_13725.

[Further reactions]
Chorismate <=> Isochorismate (R01717, EC 5.4.4.2). Catalysed by isochorismate synthase: A8713_24145, A8713_28990.
4-Hydroxybenzoate + all-trans-Polyprenyl diphosphate => 4-Hydroxy-3-polyprenylbenzoate. all-trans-Polyprenyl diphosphate + 4-Hydroxybenzoate <=> 4-Hydroxy-3-polyprenylbenzoate + Diphosphate (R05000, EC 2.5.1.39). Catalysed by 4-hydroxybenzoate polyprenyltransferase: ubiA (A8713_18005).
2-Methoxy-6-all-trans-polyprenyl-1,4-benzoquinol => 5-Methoxy-2-methyl-3-(all-trans-polyprenyl)benzene-1,4-diol. S-Adenosyl-L-methionine + 2-Methoxy-6-all-trans-polyprenyl-1,4-benzoquinol <=> S-Adenosyl-L-homocysteine + 5-Methoxy-2-methyl-3-(all-trans-polyprenyl)benzene-1,4-diol (R09737, EC 2.1.1.201). Catalysed by demethylmenaquinone methyltransferase / 2-methoxy-6-polyprenyl-1,4-benzoquinol methylase: A8713_18155.
Demethylmenaquinol => Menaquinol. Demethylmenaquinol + S-Adenosyl-L-methionine <=> Menaquinol + S-Adenosyl-L-homocysteine (R09736, EC 2.1.1.163). Catalysed by demethylmenaquinone methyltransferase / 2-methoxy-6-polyprenyl-1,4-benzoquinol methylase: A8713_18155.
4-Hydroxy-3-polyprenylbenzoate => 2-Polyprenylphenol. 2-Polyprenylphenol + CO2 <=> 4-Hydroxy-3-polyprenylbenzoate (R04985, EC 4.1.1.98). Catalysed by 4-hydroxy-3-polyprenylbenzoate decarboxylase: A8713_18000; flavin prenyltransferase: A8713_18055, A8713_30815.
Phylloquinone => Phylloquinol. Phylloquinone + NADH + H+ <=> Phylloquinol + NAD+ (R03816, EC 1.6.5.2). Catalysed by NAD(P)H dehydrogenase (quinone): A8713_18325.
Menaquinone => Menaquinol. Menaquinone + H+ + NADH <=> Menaquinol + NAD+ (R02964, EC 1.6.5.2). Catalysed by NAD(P)H dehydrogenase (quinone): A8713_18325.
3-(4-Hydroxyphenyl)pyruvate => Homogentisate. 3-(4-Hydroxyphenyl)pyruvate + Oxygen <=> Homogentisate + CO2 (R02521, EC 1.13.11.27). Catalysed by 4-hydroxyphenylpyruvate dioxygenase: A8713_11780.
2-Polyprenyl-6-methoxy-1,4-benzoquinone + S-Adenosyl-L-methionine <=> 2-Polyprenyl-3-methyl-6-methoxy-1,4-benzoquinone + S-Adenosyl-L-homocysteine (R08774). Catalysed by demethylmenaquinone methyltransferase / 2-methoxy-6-polyprenyl-1,4-benzoquinol methylase: A8713_18155.

[Compounds on the reference map, across all species]
L-Tyrosine; 4-Hydroxybenzoate; p-Coumaroyl-CoA; Chorismate; Geranyl diphosphate; Geranylgeranyl diphosphate; Ubiquinol; Ubiquinone; trans-Cinnamate; Homogentisate; 4-Coumarate; Menaquinone; Isochorismate; 3-(4-Hydroxyphenyl)pyruvate; Phylloquinone; alpha-Tocopherol; gamma-Tocopherol; 2-Succinylbenzoate; 4-Hydroxybenzoyl-CoA; 2-Succinylbenzoyl-CoA; Phylloquinol; 1,4-Dihydroxy-2-naphthoate; (R)-3-(4-Hydroxyphenyl)lactate; 4-(beta-D-Glucosyloxy)benzoate; all-trans-Nonaprenyl diphosphate; Phytyl diphosphate; 2-Polyprenylphenol; (1R,6R)-6-Hydroxy-2-succinylcyclohexa-2,4-diene-1-carboxylate; Menaquinol; all-trans-Polyprenyl diphosphate; 4-Hydroxy-3-polyprenylbenzoate; Vitamin K1 epoxide; Spirodilactone; Geranylhydroquinone; 2-Phytyl-1,4-naphthoquinone; delta-Tocopherol; beta-Tocopherol; alpha-Tocotrienol; beta-Tocotrienol; gamma-Tocotrienol; delta-Tocotrienol; 1,4-Dihydroxy-2-naphthoyl-CoA; 2-Methyl-6-phytylquinol; 2,3-Dimethyl-5-phytylquinol; 2-Succinyl-5-enolpyruvyl-6-hydroxy-3-cyclohexene-1-carboxylate; Plastoquinol-9; Futalosine; Dehypoxanthine futalosine; Cyclic dehypoxanthine futalosine; 1,4-Dihydroxy-6-naphthoate; Shikonin; 2-Polyprenyl-6-hydroxyphenol; 2-Polyprenyl-6-methoxyphenol; 3,4-Dihydroxy-5-polyprenylbenzoate; 3-Methoxy-4-hydroxy-5-polyprenylbenzoate; 2-Polyprenyl-3-methyl-6-methoxy-1,4-benzoquinone; 2-Polyprenyl-3-methyl-5-hydroxy-6-methoxy-1,4-benzoquinone; 2-Methyl-6-solanyl-1,4-benzoquinol; Geranyl-hydroxybenzoate; 3''-Hydroxy-geranylhydroquinone; Deoxyshikonin; Dihydroechinofuran; Dihydroshikonofuran; Demethylmenaquinol; 2-Methoxy-6-all-trans-polyprenyl-1,4-benzoquinol; 5-Methoxy-2-methyl-3-(all-trans-polyprenyl)benzene-1,4-diol; 2,3-Epoxymenaquinone; 6-Geranylgeranyl-2-methylbenzene-1,4-diol; 6-Geranylgeranyl-2,3-dimethylbenzene-1,4-diol; 3-[(1-Carboxyvinyl)oxy]benzoate; 6-Amino-6-deoxyfutalosine; Demethylphylloquinol; 3-Demethylubiquinol; 2-Carboxy-1,4-naphthoquinone

This pathway is Ubiquinone and other terpenoid-quinone biosynthesis - Streptomyces sp. SAT1.
KEGG pathway strt00130
Class: Metabolism > Metabolism of cofactors and vitamins

Ubiquinone (UQ), also called coenzyme Q, and plastoquinone (PQ) are electron carriers in oxidative phosphorylation and photosynthesis, respectively. The quinoid nucleus of ubiquinone is derived from the shikimate pathway; 4-hydroxybenzoate is directly formed from chorismate in bacteria, while it can be formed from either chorismate or tyrosine in yeast. The following biosynthesis of terpenoid moiety involves reactions of prenylation, decarboxylation, and three hydroxylations alternating with three methylations. The order of these reactions are somewhat different between bacteria and yeast. Phylloquinone (vitamin K1), menaquinone (vitamin K2), and tocopherol (vitamin E) are fat-soluble vitamins. Phylloquinone is a compound present in all photosynthetic plants serving as a cofactor for photosystem I-mediated electron transport. Menaquinone is an obligatory component of the electron-transfer pathway in bacteria.

[Modules complete in this genome]
Menaquinone biosynthesis, futalosine pathway (M00930)

[Related pathways]
Oxidative phosphorylation; Phenylalanine, tyrosine and tryptophan biosynthesis; Terpenoid backbone biosynthesis
